Pathway: Metabolic pathways - Bifidobacterium catenulatum subsp. puerorum PV20-2 (part 2 of 2)
KEGG pathway bka01100
Organism: Bifidobacterium catenulatum subsp. puerorum PV20-2 (Prokaryotes > Bacteria > Actinomycetota > Bifidobacterium)
Genes are placed on KEGG's reference pathway by orthology. The organism may not use every step.
Only part of this genome's gene assignments is listed here.

Further reactions:
  L-Tyrosine <=> 3-(4-Hydroxyphenyl)pyruvate. L-Tyrosine + 2-Oxoglutarate <=> 3-(4-Hydroxyphenyl)pyruvate + L-Glutamate (R00734, EC 2.6.1.1, 2.6.1.9). Catalysed by aspartate aminotransferase: AH68_01410; histidinol-phosphate aminotransferase: AH68_07560; aspartate aminotransferase: AH68_01130.
  L-Aspartate <=> Iminoaspartate. L-Aspartate + Oxygen <=> Iminoaspartate + Hydrogen peroxide (R00481, EC 1.4.3.16). Catalysed by L-aspartate oxidase: AH68_07255.
  L-Ribulose 5-phosphate <=> D-Xylulose 5-phosphate (R05850, EC 5.1.3.4). Catalysed by L-ribulose-5-phosphate 4-epimerase: AH68_08860.
  dTDP-glucose <=> dTDP-4-oxo-6-deoxy-D-glucose. dTDP-glucose <=> dTDP-4-oxo-6-deoxy-D-glucose + H2O (R06513, EC 4.2.1.46). Catalysed by dTDP-glucose 4,6-dehydratase: AH68_09300.
  S-Adenosyl-L-homocysteine <=> L-Homocysteine. S-Adenosyl-L-homocysteine + H2O <=> Adenosine + L-Homocysteine (R00192, EC 3.13.2.1). Catalysed by adenosylhomocysteinase: AH68_02010.
  Dihydrolipoylprotein <=> Lipoylprotein. Dihydrolipoylprotein + NAD+ <=> Lipoylprotein + NADH + H+ (R03815, EC 1.8.1.4). Catalysed by dihydrolipoyl dehydrogenase: AH68_06410.
  alpha-D-Galactose <=> alpha-D-Galactose 1-phosphate. ATP + alpha-D-Galactose <=> ADP + alpha-D-Galactose 1-phosphate (R01092, EC 2.7.1.6). Catalysed by galactokinase: AH68_08305.
  GMP <=> Guanosine. GMP + H2O <=> Guanosine + Orthophosphate (R01227, EC 3.1.3.5). Catalysed by 5'-nucleotidase: AH68_10375.
  Phenylpyruvate <=> L-Phenylalanine. L-Phenylalanine + 2-Oxoglutarate <=> Phenylpyruvate + L-Glutamate (R00694, EC 2.6.1.1, 2.6.1.9). Catalysed by aspartate aminotransferase: AH68_01410; histidinol-phosphate aminotransferase: AH68_07560; aspartate aminotransferase: AH68_01130.
  Starch <=> D-Glucose 1-phosphate. Starch + Orthophosphate <=> Amylose + D-Glucose 1-phosphate (R02111, EC 2.4.1.1). Catalysed by 4-alpha-glucanotransferase: AH68_01730, AH68_09790.
  UDP-alpha-D-galactose <=> UDP-alpha-D-galactofuranose (R00505, EC 5.4.99.9). Catalysed by UDP-galactopyranose mutase: AH68_00910.
  Hexadecanoic acid <=> Palmitoyl-CoA. ATP + Hexadecanoic acid + CoA <=> AMP + Palmitoyl-CoA + Diphosphate (R01280, EC 6.2.1.3). Catalysed by long-chain-fatty-acid---CoA ligase: AH68_08850.
  2-Oxoadipate <=> Glutaryl-CoA. 2-Oxoadipate + CoA + NAD+ <=> Glutaryl-CoA + CO2 + NADH + H+ (R01933, EC 1.2.1.-). Catalysed by dihydrolipoyl dehydrogenase: AH68_06410.
  Octanoic acid <=> [Lipoyl-carrier protein E2]-N6-octanoyl-L-lysine. ATP + Octanoic acid + Lipoyl-carrier protein E2 <=> [Lipoyl-carrier protein E2]-N6-octanoyl-L-lysine + AMP + Diphosphate (R12429, EC 6.3.1.20). Catalysed by lipoate---protein ligase: AH68_08340.
  3-Oxopropanoate <=> beta-Alanine. beta-Alanine + 2-Oxoglutarate <=> 3-Oxopropanoate + L-Glutamate (R00908, EC 2.6.1.120). Catalysed by beta-alanine---2-oxoglutarate transaminase: AH68_00255.
  L-Glutamate <=> L-Glutamine. L-Glutamine + H2O <=> L-Glutamate + Ammonia (R00256, EC 6.3.5.5). Catalysed by carbamoyl-phosphate synthase large subunit: carB; carbamoyl-phosphate synthase small subunit: AH68_03105.
  2-Oxoglutarate <=> L-Glutamate. 2 L-Glutamate + NADP+ <=> L-Glutamine + 2-Oxoglutarate + NADPH + H+ (R00114, EC 1.4.1.13). Catalysed by glutamate synthase (NADPH) large chain: AH68_04515; glutamate synthase (NADPH) small chain: gltD.
  (4R)-4-Hydroxy-2-oxoglutarate <=> L-erythro-4-Hydroxyglutamate. L-erythro-4-Hydroxyglutamate + 2-Oxoglutarate <=> (4R)-4-Hydroxy-2-oxoglutarate + L-Glutamate (R05052, EC 2.6.1.1). Catalysed by aspartate aminotransferase: AH68_01410; aspartate aminotransferase: AH68_01130.
  Pyruvate <=> Acetyl-CoA. Pyruvate + CoA + NAD+ <=> Acetyl-CoA + CO2 + NADH + H+ (R00209, EC 1.2.1.104). Catalysed by dihydrolipoyl dehydrogenase: AH68_06410.
  Pyruvate <=> Acetyl-CoA. Acetyl-CoA + Formate <=> CoA + Pyruvate (R00212, EC 2.3.1.54). Catalysed by formate C-acetyltransferase: AH68_06635.
  L-Cysteate <=> 3-Sulfopyruvate. L-Cysteate + 2-Oxoglutarate <=> 3-Sulfopyruvate + L-Glutamate (R02433, EC 2.6.1.1). Catalysed by aspartate aminotransferase: AH68_01410; aspartate aminotransferase: AH68_01130.
  D-Alanine <=> D-Alanyl-D-alanine. ATP + 2 D-Alanine <=> ADP + Orthophosphate + D-Alanyl-D-alanine (R01150, EC 6.3.2.4). Catalysed by D-alanine-D-alanine ligase: AH68_01080.
  3-Sulfinylpyruvate <=> 3-Sulfino-L-alanine. 3-Sulfino-L-alanine + 2-Oxoglutarate <=> 3-Sulfinylpyruvate + L-Glutamate (R02619, EC 2.6.1.1). Catalysed by aspartate aminotransferase: AH68_01410; aspartate aminotransferase: AH68_01130.
  L-Cysteine + [Enzyme]-cysteine <=> [Enzyme]-S-sulfanylcysteine. [Enzyme]-cysteine + L-Cysteine <=> [Enzyme]-S-sulfanylcysteine + L-Alanine (R07460, EC 2.8.1.7). Catalysed by cysteine desulfurase: AH68_07245.
  Mercaptopyruvate <=> L-Cysteine. L-Cysteine + 2-Oxoglutarate <=> Mercaptopyruvate + Glutamate (R00896, EC 2.6.1.1). Catalysed by aspartate aminotransferase: AH68_01410; aspartate aminotransferase: AH68_01130.
  Phosphoenolpyruvate <=> Pyruvate. Nucleoside triphosphate + Pyruvate <=> NDP + Phosphoenolpyruvate (R02320, EC 2.7.1.40). Catalysed by pyruvate kinase: AH68_04055.
  Oxaloacetate <=> L-Aspartate. L-Aspartate + H2O + Oxygen <=> Oxaloacetate + Ammonia + Hydrogen peroxide (R00357, EC 1.4.3.16). Catalysed by L-aspartate oxidase: AH68_07255.
  2-Oxoglutarate <=> Succinyl-CoA. 2-Oxoglutarate + CoA + NAD+ <=> Succinyl-CoA + CO2 + NADH + H+ (R08549, EC 1.2.1.105). Catalysed by dihydrolipoyl dehydrogenase: AH68_06410.
  Mandelonitrile <=> Prunasin. Prunasin + H2O <=> Mandelonitrile + D-Glucose (R02558, EC 3.2.1.21). Catalysed by beta-glucosidase: AH68_07910, AH68_10310.
  Prunasin <=> Amygdalin. Prunasin + D-Glucose <=> Amygdalin + H2O (R02985, EC 3.2.1.21). Catalysed by beta-glucosidase: AH68_07910, AH68_10310.
  Quercetin <=> Isoquercitrin. Isoquercitrin + H2O <=> Quercetin + beta-D-Glucose (R13065, EC 3.2.1.21). Catalysed by beta-glucosidase: AH68_07910, AH68_10310.
  GTP <=> Guanosine 3'-diphosphate 5'-triphosphate. ATP + GTP <=> AMP + Guanosine 3'-diphosphate 5'-triphosphate (R00429, EC 2.7.6.5). Catalysed by GTP diphosphokinase / guanosine-3',5'-bis(diphosphate) 3'-diphosphatase: AH68_06955.
  Guanosine 3',5'-bis(diphosphate) <=> GDP. Guanosine 3',5'-bis(diphosphate) + H2O <=> GDP + Diphosphate (R00336, EC 3.1.7.2). Catalysed by GTP diphosphokinase / guanosine-3',5'-bis(diphosphate) 3'-diphosphatase: AH68_06955.
  GDP <=> GTP. GTP + Pyruvate <=> GDP + Phosphoenolpyruvate (R00430, EC 2.7.1.40). Catalysed by pyruvate kinase: AH68_04055.
  Xanthosine 5'-phosphate <=> Xanthosine. Xanthosine 5'-phosphate + H2O <=> Xanthosine + Orthophosphate (R02719, EC 3.1.3.5). Catalysed by 5'-nucleotidase: AH68_10375.
  Deoxyguanosine <=> dGMP. dGMP + H2O <=> Deoxyguanosine + Orthophosphate (R01968, EC 3.1.3.5). Catalysed by 5'-nucleotidase: AH68_10375.
  GTP <=> dGTP. GTP + Formate <=> dGTP + CO2 + H2O (R11633, EC 1.1.98.6). Catalysed by ribonucleoside-triphosphate reductase (formate): AH68_08010.
  dATP <=> dADP. dATP + Pyruvate <=> dADP + Phosphoenolpyruvate (R01138, EC 2.7.1.40). Catalysed by pyruvate kinase: AH68_04055.
  dAMP <=> Deoxyadenosine. dAMP + H2O <=> Deoxyadenosine + Orthophosphate (R02088, EC 3.1.3.5). Catalysed by 5'-nucleotidase: AH68_10375.
  ATP <=> dATP. ATP + Formate <=> dATP + CO2 + H2O (R11634, EC 1.1.98.6). Catalysed by ribonucleoside-triphosphate reductase (formate): AH68_08010.
  Inosine <=> Hypoxanthine. Inosine + H2O <=> Hypoxanthine + D-Ribose (R01770, EC 3.2.2.2). Catalysed by inosine/uridine nucleosidase: rihB (AH68_02970).
  3-Methyl-2-oxobutanoic acid <=> L-Valine. L-Valine + Pyruvate <=> 3-Methyl-2-oxobutanoic acid + L-Alanine (R01215, EC 2.6.1.66). Catalysed by alanine-synthesizing transaminase: AH68_05665, AH68_06470.
  2-Oxobutanoate <=> Propanoyl-CoA. 2-Oxobutanoate + CoA <=> Propanoyl-CoA + Formate (R06987, EC 2.3.1.54). Catalysed by formate C-acetyltransferase: AH68_06635.
  beta-D-Glucose <=> beta-D-Glucose 6-phosphate. Polyphosphate + beta-D-Glucose <=> Polyphosphate + beta-D-Glucose 6-phosphate (R02187, EC 2.7.1.63). Catalysed by polyphosphate glucokinase: AH68_06475.
  alpha-D-Glucose <=> Dextrin. Dextrin + H2O <=> D-Glucose + Dextrin (R01791, EC 3.2.1.10). Catalysed by oligo-1,6-glucosidase: AH68_09670.
  CTP <=> CMP. CTP + H2O <=> CMP + Diphosphate (R00515, EC 3.6.1.-). Catalysed by nucleoside triphosphate pyrophosphatase: AH68_08875.
  CMP <=> Cytidine. CMP + H2O <=> Cytidine + Orthophosphate (R00511, EC 3.1.3.5). Catalysed by 5'-nucleotidase: AH68_10375.
  Cytidine <=> Uridine. Cytidine + H2O <=> Uridine + Ammonia (R01878, EC 3.5.4.5). Catalysed by cytidine deaminase: AH68_02380.
  Uridine <=> Uracil. Uridine + H2O <=> Uracil + D-Ribose (R01080, EC 3.2.2.3). Catalysed by inosine/uridine nucleosidase: rihB.
  Uracil <=> Cytosine. Cytosine + H2O <=> Uracil + Ammonia (R00974, EC 3.5.4.1). Catalysed by cytosine/creatinine deaminase: AH68_03335, AH68_03350.
  Cytidine <=> Cytosine. Cytidine + Orthophosphate <=> Cytosine + alpha-D-Ribose 1-phosphate (R02296, EC 2.4.2.2). Catalysed by pyrimidine-nucleoside phosphorylase: deoA.
  dCTP <=> dUTP. dCTP + H2O <=> dUTP + Ammonia (R02325, EC 3.5.4.13). Catalysed by dCTP deaminase: AH68_09950.
  dUDP <=> dUMP. ATP + dUMP <=> ADP + dUDP (R02098, EC 2.7.4.9). Catalysed by dTMP kinase: AH68_00925.
  dUTP <=> UTP. UTP + Formate <=> dUTP + CO2 + H2O (R11635, EC 1.1.98.6). Catalysed by ribonucleoside-triphosphate reductase (formate): AH68_08010.
  CTP <=> dCTP. CTP + Formate <=> dCTP + CO2 + H2O (R11636, EC 1.1.98.6). Catalysed by ribonucleoside-triphosphate reductase (formate): AH68_08010.
  Chitobiose <=> N-Acetyl-D-glucosamine. Chitobiose + H2O <=> 2 N-Acetyl-D-glucosamine (R00022, EC 3.2.1.52). Catalysed by beta-N-acetylhexosaminidase: AH68_03840.
  alpha-D-Ribose 1-phosphate <=> D-Ribose 5-phosphate (R01057, EC 5.4.2.7). Catalysed by phosphopentomutase: AH68_02915.
  UMP <=> UTP. UTP + H2O <=> UMP + Diphosphate (R00662, EC 3.6.1.-). Catalysed by nucleoside triphosphate pyrophosphatase: AH68_08875.
  UMP <=> Uridine. UMP + H2O <=> Uridine + Orthophosphate (R00963, EC 3.1.3.5). Catalysed by 5'-nucleotidase: AH68_10375.
  UMP <=> Uracil. UMP + Diphosphate <=> Uracil + 5-Phospho-alpha-D-ribose 1-diphosphate (R00966, EC 2.4.2.9). Catalysed by uracil phosphoribosyltransferase: AH68_00730.
  Sucrose <=> D-Glucose + D-Fructose. Sucrose + H2O <=> D-Fructose + D-Glucose (R00801, EC 3.2.1.10, 3.2.1.20). Catalysed by oligo-1,6-glucosidase: AH68_09670; alpha-glucosidase: AH68_09835.
  Cellobiose <=> D-Glucose. Cellobiose + H2O <=> 2 D-Glucose (R00306, EC 3.2.1.21). Catalysed by beta-glucosidase: AH68_07910, AH68_10310.
  Cellodextrin <=> Cellobiose. Cellodextrin + (n-2) H2O <=> (n-2) D-Glucose + Cellobiose (R02887, EC 3.2.1.21). Catalysed by beta-glucosidase: AH68_07910, AH68_10310.
  beta-D-Glucoside <=> D-Glucose. beta-D-Glucoside + H2O <=> D-Glucose + ROH (R03527, EC 3.2.1.21). Catalysed by beta-glucosidase: AH68_07910, AH68_10310.
  O-Succinyl-L-homoserine <=> 2-Oxobutanoate. O-Succinyl-L-homoserine + H2O <=> 2-Oxobutanoate + Succinate + Ammonia (R00999, EC 2.5.1.48). Catalysed by cystathionine gamma-synthase: AH68_02695.
  O-Succinyl-L-homoserine <=> L-Homocysteine. O-Succinyl-L-homoserine + Hydrogen sulfide <=> L-Homocysteine + Succinate (R01288, EC 2.5.1.48). Catalysed by cystathionine gamma-synthase: AH68_02695.
  Nicotinate D-ribonucleotide <=> Deamino-NAD+. Deamino-NAD+ + H2O <=> AMP + Nicotinate D-ribonucleotide (R03004, EC 3.6.1.22). Catalysed by NAD+ diphosphatase: AH68_08370.
  Nicotinate D-ribonucleotide <=> Nicotinate D-ribonucleoside. Nicotinate D-ribonucleotide + H2O <=> Nicotinate D-ribonucleoside + Orthophosphate (R03346, EC 3.1.3.5). Catalysed by 5'-nucleotidase: AH68_10375.
  dGDP <=> dGTP. dGTP + Pyruvate <=> dGDP + Phosphoenolpyruvate (R01858, EC 2.7.1.40). Catalysed by pyruvate kinase: AH68_04055.
  D-Gluconic acid <=> 6-Phospho-D-gluconate. ATP + D-Gluconic acid <=> ADP + 6-Phospho-D-gluconate (R01737, EC 2.7.1.12). Catalysed by gluconokinase: AH68_01145.
  Thiamine <=> 5-(2-Hydroxyethyl)-4-methylthiazole + 4-Amino-5-hydroxymethyl-2-methylpyrimidine. Thiamine + H2O <=> 4-Amino-5-hydroxymethyl-2-methylpyrimidine + 5-(2-Hydroxyethyl)-4-methylthiazole + H+ (R02133, EC 3.5.99.2). Catalysed by thiaminase (transcriptional activator TenA): AH68_06485.
  4-Amino-5-aminomethyl-2-methylpyrimidine <=> 4-Amino-5-hydroxymethyl-2-methylpyrimidine. 4-Amino-5-aminomethyl-2-methylpyrimidine + H2O <=> 4-Amino-5-hydroxymethyl-2-methylpyrimidine + Ammonia (R09993, EC 3.5.99.2). Catalysed by thiaminase (transcriptional activator TenA): AH68_06485.
  Thymine <=> Thymidine. Thymidine + Orthophosphate <=> Thymine + 2-Deoxy-D-ribose 1-phosphate (R01570, EC 2.4.2.2). Catalysed by pyrimidine-nucleoside phosphorylase: deoA.
  dTTP <=> dTMP. dTTP + H2O <=> dTMP + Diphosphate (R11323, EC 3.6.1.-). Catalysed by nucleoside triphosphate pyrophosphatase: AH68_08875.
  Thymidine <=> dTMP. dTMP + H2O <=> Thymidine + Orthophosphate (R01569, EC 3.1.3.5). Catalysed by 5'-nucleotidase: AH68_10375.
  Urea <=> HCO3-. Urea + 2 H2O <=> HCO3- + 2 Ammonia (R13420, EC 3.5.1.5). Catalysed by urease subunit alpha: ureC (AH68_03560).
  (S)-Ureidoglycine <=> Glycine. (S)-Ureidoglycine + Glyoxylate <=> Glycine + Oxalureate (R10908, EC 2.6.1.112). Catalysed by (S)-ureidoglycine---glyoxylate transaminase: AH68_06185.
  Maltose <=> D-Glucose. Maltose + H2O <=> 2 D-Glucose (R00028, EC 3.2.1.20). Catalysed by alpha-glucosidase: AH68_09835.
  Maltose <=> D-Glucose. Amylose + n D-Glucose <=> n Maltose (R05196, EC 2.4.1.25). Catalysed by 4-alpha-glucanotransferase: AH68_01730, AH68_09790.
  Naringenin <=> Naringenin 7-O-beta-D-glucoside. Naringenin 7-O-beta-D-glucoside + H2O <=> Naringenin + beta-D-Glucose (R13081, EC 3.2.1.21). Catalysed by beta-glucosidase: AH68_07910, AH68_10310.
  (S)-4-Hydroxymandelonitrile <=> Dhurrin. Dhurrin + H2O <=> (S)-4-Hydroxymandelonitrile + beta-D-Glucose (R10035, EC 3.2.1.21). Catalysed by beta-glucosidase: AH68_07910, AH68_10310.
  Propanoate <=> Propanoyl phosphate. ATP + Propanoate <=> ADP + Propanoyl phosphate (R01353, EC 2.7.2.1). Catalysed by acetate kinase: AH68_04165.
  Creatinine <=> N-Methylhydantoin. Creatinine + H2O <=> N-Methylhydantoin + Ammonia (R02922, EC 3.5.4.21). Catalysed by cytosine/creatinine deaminase: AH68_03335, AH68_03350.
  UDP-L-arabinose <=> UDP-L-arabinofuranose (R09009, EC 5.4.99.9). Catalysed by UDP-galactopyranose mutase: AH68_00910.
  Lactose <=> alpha-D-Glucose + D-Galactose. Lactose + H2O <=> alpha-D-Glucose + D-Galactose (R01678, EC 3.2.1.23). Catalysed by beta-galactosidase: AH68_10210.
  Raffinose <=> Sucrose. Raffinose + H2O <=> D-Galactose + Sucrose (R01103, EC 3.2.1.22). Catalysed by alpha-galactosidase: AH68_09535, AH68_09925.
  Melibiose <=> D-Glucose. Melibiose + H2O <=> D-Galactose + D-Glucose (R01101, EC 3.2.1.22). Catalysed by alpha-galactosidase: AH68_09535, AH68_09925.
  D-Gal alpha 1->6D-Gal alpha 1->6D-Glucose <=> D-Galactose. D-Gal alpha 1->6D-Gal alpha 1->6D-Glucose + H2O <=> D-Galactose + Melibiose (R05549, EC 3.2.1.22). Catalysed by alpha-galactosidase: AH68_09535, AH68_09925.
  Raffinose <=> Stachyose. Stachyose + H2O <=> Raffinose + D-Galactose (R03634, EC 3.2.1.22). Catalysed by alpha-galactosidase: AH68_09535, AH68_09925.
  sn-Glycerol 3-phosphate <=> Glycerol. sn-Glycerol 3-phosphate + H2O <=> Glycerol + Orthophosphate (R00841, EC 3.1.3.21). Catalysed by glycerol-1-phosphatase: AH68_06280.
  Lactosylceramide <=> Globotriaosylceramide. H2O + Globotriaosylceramide <=> D-Galactose + Lactosylceramide (R05961, EC 3.2.1.22). Catalysed by alpha-galactosidase: AH68_09535, AH68_09925.
  CDP-diacylglycerol + Phosphatidylglycerol <=> Cardiolipin. Phosphatidylglycerol + CDP-diacylglycerol <=> Cardiolipin + CMP (R02030, EC 2.7.8.41). Catalysed by cardiolipin synthase (CMP-forming): AH68_05995.
  Lactosylceramide <=> Glucosylceramide. Lactosylceramide + H2O <=> Glucosylceramide + D-Galactose (R03355, EC 3.2.1.23). Catalysed by beta-galactosidase: AH68_10210.
  L-Asparagine <=> L-Aspartate. L-Asparagine + H2O <=> L-Aspartate + Ammonia (R00485, EC 3.5.1.1). Catalysed by L-asparaginase: AH68_00325; L-asparaginase / beta-aspartyl-peptidase: AH68_07760.
  D-Ribose <=> D-Ribose 5-phosphate. ATP + D-Ribose <=> ADP + D-Ribose 5-phosphate (R01051, EC 2.7.1.15). Catalysed by ribokinase: AH68_09265.
  5-Methylcytosine <=> Thymine. 5-Methylcytosine + H2O <=> Thymine + Ammonia (R01411, EC 3.5.4.1). Catalysed by cytosine/creatinine deaminase: AH68_03335, AH68_03350.
  Deoxycytidine <=> dCMP. dCMP + H2O <=> Deoxycytidine + Orthophosphate (R01664, EC 3.1.3.5). Catalysed by 5'-nucleotidase: AH68_10375.
  O-Acetyl-L-homoserine <=> L-Homocysteine. O-Acetyl-L-homoserine + Thiosulfate + Thioredoxin + H+ <=> L-Homocysteine + Sulfite + Thioredoxin disulfide + Acetate (R02026). Catalysed by cystathionine gamma-synthase: AH68_02695.
  Nicotinamide-beta-riboside <=> Nicotinamide D-ribonucleotide. Nicotinamide D-ribonucleotide + H2O <=> Nicotinamide-beta-riboside + Orthophosphate (R02323, EC 3.1.3.5). Catalysed by 5'-nucleotidase: AH68_10375.
  Nicotinamide D-ribonucleotide <=> NAD+. NAD+ + H2O <=> AMP + Nicotinamide D-ribonucleotide (R00103, EC 3.6.1.22). Catalysed by NAD+ diphosphatase: AH68_08370.
  Deoxycytidine <=> Deoxyuridine. Deoxycytidine + H2O <=> Deoxyuridine + Ammonia (R02485, EC 3.5.4.5). Catalysed by cytidine deaminase: AH68_02380.
  Deoxyuridine <=> dUMP. dUMP + H2O <=> Deoxyuridine + Orthophosphate (R02102, EC 3.1.3.5). Catalysed by 5'-nucleotidase: AH68_10375.
  Deoxyuridine <=> Uracil. Deoxyuridine + Orthophosphate <=> Uracil + 2-Deoxy-D-ribose 1-phosphate (R02484, EC 2.4.2.2). Catalysed by pyrimidine-nucleoside phosphorylase: deoA.
  (R)-S-Lactoylglutathione <=> Methylglyoxal. (R)-S-Lactoylglutathione <=> Glutathione + Methylglyoxal (R02530, EC 4.4.1.5). Catalysed by lactoylglutathione lyase: AH68_01760.
  2-Deoxy-D-ribose 1-phosphate <=> 2-Deoxy-D-ribose 5-phosphate (R02749, EC 5.4.2.7). Catalysed by phosphopentomutase: AH68_02915.
  2-Deoxy-D-ribose 5-phosphate <=> D-Glyceraldehyde 3-phosphate. 2-Deoxy-D-ribose 5-phosphate <=> D-Glyceraldehyde 3-phosphate + Acetaldehyde (R01066, EC 4.1.2.4). Catalysed by deoxyribose-phosphate aldolase: AH68_02910.
  2-Deoxy-D-ribose 5-phosphate <=> Deoxyribose. 2-Deoxy-D-ribose 5-phosphate + ADP <=> Deoxyribose + ATP (R02750, EC 2.7.1.15). Catalysed by ribokinase: AH68_09265.
  O-Acetyl-L-homoserine <=> L-Cystathionine. O-Acetyl-L-homoserine + L-Cysteine <=> L-Cystathionine + Acetate (R03217, EC 2.5.1.48). Catalysed by cystathionine gamma-synthase: AH68_02695.
  2-Carboxy-2,5-dihydro-5-oxofuran-2-acetate <=> 2-Oxo-2,3-dihydrofuran-5-acetate. 2-Carboxy-2,5-dihydro-5-oxofuran-2-acetate <=> 2-Oxo-2,3-dihydrofuran-5-acetate + CO2 (R03470, EC 4.1.1.44). Catalysed by 4-carboxymuconolactone decarboxylase: AH68_05550.
  Carbamate <=> Carbamoyl phosphate. ATP + Carbamate <=> ADP + Carbamoyl phosphate (R01395, EC 6.3.5.5). Catalysed by carbamoyl-phosphate synthase large subunit: carB; carbamoyl-phosphate synthase small subunit: AH68_03105.
  2-Dehydro-3-deoxy-L-fuconate <=> L-Fuconate. L-Fuconate <=> 2-Dehydro-3-deoxy-L-fuconate + H2O (R03688, EC 4.2.1.68). Catalysed by L-fuconate dehydratase: AH68_10240.
  alpha-D-Galactosyl-(1->4)-beta-D-galactosyl-(1->4)-beta-D-glucosyl-(1<->1)-ceramide <=> Lactosylceramide. alpha-D-Galactosyl-(1->4)-beta-D-galactosyl-(1->4)-beta-D-glucosyl-(1<->1)-ceramide + H2O <=> D-Galactose + Lactosylceramide (R03618, EC 3.2.1.22). Catalysed by alpha-galactosidase: AH68_09535, AH68_09925.
  L-Selenocysteine <=> L-Selenocystathionine. O-Phosphorylhomoserine + L-Selenocysteine <=> L-Selenocystathionine + Orthophosphate (R04944, EC 2.5.1.48). Catalysed by cystathionine gamma-synthase: AH68_02695.
  L-Selenomethionine <=> Selenomethionyl-tRNA(Met). ATP + L-Selenomethionine + tRNA(Met) <=> AMP + Diphosphate + Selenomethionyl-tRNA(Met) (R04773, EC 6.1.1.10). Catalysed by methionyl-tRNA synthetase: AH68_09715.
  L-Selenocysteine <=> L-Selenocystathionine. O-Succinyl-L-homoserine + L-Selenocysteine <=> L-Selenocystathionine + Succinate (R04946, EC 2.5.1.48). Catalysed by cystathionine gamma-synthase: AH68_02695.
  (R)-Lipoate <=> Lipoyl-AMP. ATP + (R)-Lipoate <=> Diphosphate + Lipoyl-AMP (R07770, EC 6.3.1.20). Catalysed by lipoate---protein ligase: AH68_08340.
  Linamarin <=> Acetone cyanohydrin. Linamarin + H2O <=> Acetone cyanohydrin + beta-D-Glucose (R10040, EC 3.2.1.21). Catalysed by beta-glucosidase: AH68_07910, AH68_10310.
  (S)-2-Aminobutanoate <=> 2-Oxobutanoate. (S)-2-Aminobutanoate + 2-Oxoglutarate <=> 2-Oxobutanoate + L-Glutamate (R10991, EC 2.6.1.42). Catalysed by branched-chain amino acid aminotransferase: AH68_04470.
  (R)-Lipoate <=> Enzyme N6-(lipoyl)lysine. ATP + (R)-Lipoate + [Lipoyl-carrier protein]-L-lysine <=> Protein N6-(lipoyl)lysine + AMP + Diphosphate (R11143, EC 6.3.1.20). Catalysed by lipoate---protein ligase: AH68_08340.
  Isomaltose <=> D-Glucose. Isomaltose + H2O <=> alpha-D-Glucose + D-Glucose (R01718, EC 3.2.1.10). Catalysed by oligo-1,6-glucosidase: AH68_09670.
  (R)-Lipoate <=> Lipoylprotein. ATP + (R)-Lipoate + Glycine cleavage system H <=> Lipoylprotein + AMP + Diphosphate (R12433, EC 6.3.1.20). Catalysed by lipoate---protein ligase: AH68_08340.
  Dihydrolipoate <=> Dihydrolipoyl-AMP. ATP + Dihydrolipoate <=> Dihydrolipoyl-AMP + Diphosphate (R12434). Catalysed by lipoate---protein ligase: AH68_08340.
  Daidzin <=> Daidzein. Daidzin + H2O <=> Daidzein + beta-D-Glucose (R13051, EC 3.2.1.21). Catalysed by beta-glucosidase: AH68_07910, AH68_10310.

Other genes on the map:
  AH68_08985: ATP synthase F0F1 subunit A [K02108]
  AH68_08975: ATP synthase F0F1 subunit B [K02109]
  AH68_08980: ATP synthase subunit C [K02110]
  AH68_08965: ATP synthase F0F1 subunit alpha [K02111; EC 7.1.2.2, 7.2.2.1]
  AH68_08955: ATP F0F1 synthase subunit beta [K02112; EC 7.1.2.2, 7.2.2.1]
  AH68_08970: ATP synthase F0F1 subunit delta [K02113]
  atpC (AH68_08950): ATP synthase F0F1 subunit epsilon [K02114]
  AH68_08960: ATP synthase F0F1 subunit gamma [K02115]
  AH68_02810: aminotransferase [K08969; EC 2.6.1.117]

Modules complete in this genome:
  Valine/isoleucine biosynthesis, pyruvate => valine / 2-oxobutanoate => isoleucine (M00019)
  Ornithine biosynthesis, glutamate => ornithine (M00028)
  De novo purine biosynthesis, PRPP + glutamine => IMP (M00048)
  De novo pyrimidine biosynthesis, glutamine (+ PRPP) => UMP (M00051)
  beta-Oxidation, acyl-CoA synthesis (M00086)
  Citrate cycle, first carbon oxidation, oxaloacetate => 2-oxoglutarate (M00010)
  Glycolysis, core module involving three-carbon compounds (M00002)
  Pentose phosphate pathway, non-oxidative phase, fructose-6P => ribose-5P (M00007)
  Lysine biosynthesis, succinyl-DAP pathway, aspartate => lysine (M00016)
  Coenzyme A biosynthesis, pantothenate => CoA (M00120)
  UDP-Glc biosynthesis, Glc => UDP-Glc (M00549)
  Galactose degradation, Leloir pathway, galactose => alpha-D-glucose-1P (M00632)
  UDP-Gal biosynthesis, Gal => UDP-Gal (M00554)
  Isoleucine biosynthesis, threonine => 2-oxobutanoate => isoleucine (M00570)
  F-type ATPase, prokaryotes and chloroplasts (M00157)
  Phosphate acetyltransferase-acetate kinase pathway, acetyl-CoA => acetate (M00579)
  UDP-GlcNAc biosynthesis, prokaryotes, Fru-6P => UDP-GlcNAc (M00909)
  UDP-MurNAc biosynthesis, Fru-6P => UDP-MurNAc (M00995)
  UDP-Galf biosynthesis, UDP-Glc => UDP-Galf (M01004)

Related pathways:
  Glycolysis / Gluconeogenesis; Citrate cycle (TCA cycle); Pentose phosphate pathway; Pentose and glucuronate interconversions; Fructose and mannose metabolism; Galactose metabolism; Fatty acid biosynthesis; Fatty acid degradation; Mycolic acid biosynthesis; Secondary bile acid biosynthesis; Ubiquinone and other terpenoid-quinone biosynthesis; Oxidative phosphorylation; Arginine biosynthesis; Purine metabolism; Pyrimidine metabolism; Alanine, aspartate and glutamate metabolism; Glycine, serine and threonine metabolism; Monobactam biosynthesis; Cysteine and methionine metabolism; Valine, leucine and isoleucine degradation; Valine, leucine and isoleucine biosynthesis; Lysine biosynthesis; Arginine and proline metabolism; Carbapenem biosynthesis; Histidine metabolism; Tyrosine metabolism; Phenylalanine metabolism; Tryptophan metabolism; Phenylalanine, tyrosine and tryptophan biosynthesis; Novobiocin biosynthesis; Taurine and hypotaurine metabolism; Selenocompound metabolism; Cyanoamino acid metabolism; D-Amino acid metabolism; Glutathione metabolism; Starch and sucrose metabolism; Other glycan degradation; Amino sugar and nucleotide sugar metabolism; Streptomycin biosynthesis; O-Antigen nucleotide sugar biosynthesis; O-Antigen repeat unit biosynthesis; Exopolysaccharide biosynthesis; Peptidoglycan biosynthesis; Teichoic acid biosynthesis; Glycerolipid metabolism; Inositol phosphate metabolism; Glycerophospholipid metabolism; Arabinogalactan biosynthesis - Mycobacterium; Sphingolipid metabolism; Pyruvate metabolism; Chloroalkane and chloroalkene degradation; Naphthalene degradation; Glyoxylate and dicarboxylate metabolism; Propanoate metabolism; Styrene degradation; Butanoate metabolism; C5-Branched dibasic acid metabolism; One carbon pool by folate; Methane metabolism; Carbon fixation by Calvin cycle; Other carbon fixation pathways; Thiamine metabolism; Riboflavin metabolism; Vitamin B6 metabolism; Nicotinate and nicotinamide metabolism; Pantothenate and CoA biosynthesis; Biotin metabolism; Lipoic acid metabolism; Folate biosynthesis; Porphyrin metabolism; Terpenoid backbone biosynthesis; Nitrogen metabolism; Sulfur metabolism; Degradation of flavonoids; Biosynthesis of various plant secondary metabolites
